Sulfur metabolism in Eisenbergiella massiliensis
Subsystem of 1720294.6 (emmamglass/ProbioticsAndWomensHealth), a genome-scale metabolic model of Eisenbergiella massiliensis. It holds 5 reactions and 7 genes.
The model file names no subsystems; reactions are grouped by the subsystem or pathway that their identifiers have in BiGG, VMH, KEGG or MetaCyc, so a group may be only a fragment of its pathway.
Identifiers like pam:PANA_1376 are KEGG genes, often of other species, which seem to stand in for this genome's matching genes.

1. alkanesulfonate, reduced-FMN:oxygen oxidoreductase, EC 1.14.14.5
   Alkanesulfonate + O2 + FMNH2 <-> H2O + FMN + Sulfite + RCHO  (cytosol)
   Genes: pam:PANA_1376

2. Phosphoadenylyl-Sulfate Reductase (Thioredoxin), EC 1.8.4.8
   3-phosphoadenylylsulfate + trdrd <-> Adenosine 3-5-bisphosphate + H+ + Sulfite + trdox  (cytosol)
   Genes: rer:RER_pREL1-00830

3. 3'-Phospho-5'-Adenylyl Sulfate 3'-Phosphohydrolase, EC 3.1.3.7
   H2O + 3-phosphoadenylylsulfate -> Phosphate + APS  (cytosol)
   Genes: byl:A4V09_11650 or thz:CELL2_06300

4. Amp,Sulfite:Acceptor Oxidoreductase (Adenosine-5'-Phosphosulfate-Forming), EC 1.8.99.2
   APS + FADH2 -> FAD + AMP + H+ + Sulfite  (cytosol)
   Genes: dma:DMR_29670 or rob:CK5_24520 or ddl:Desdi_1497

5. L-Homocysteine Hydrogen-Sulfide-Lyase (Deaminating; 2-Oxobutanoate-Forming), EC 4.4.1.2
   H2O + Homocysteine -> NH3 + H+ + 2-Oxobutyrate + H2S  (cytosol)

Genes: dma:DMR_29670, rob:CK5_24520, ddl:Desdi_1497, pam:PANA_1376, rer:RER_pREL1-00830, byl:A4V09_11650, thz:CELL2_06300